Context-specific HBEC model from Recon3D via FASTCORE (MSBIDynamics/HMPV-Host-VBOF): Citric acid cycle
Organism: Homo sapiens
18 reactions and 27 genes.

1. ATP-Citrate Lyase, EC 2.3.3.8
   Adenosine Triphosphate + Coenzyme A + Citrate => Adenosine Diphosphate + Orthophosphate + Acetyl Coenzyme A + Oxaloacetate  (cytoplasm)
   Genes: ACLY or ACLY
   Evidence: PMID 2295639
   Note: ATP dependent citrate lyase. Reaction is reversible in KEGG (new EC 2.3.3.8) NCD

2. Malate Dehydrogenase, EC 1.1.1.37
   Nicotinamide Adenine Dinucleotide + (S)-Malate <=> Proton + Nicotinamide Adenine Dinucleotide - Reduced + Oxaloacetate  (cytoplasm)
   Genes: MDH1B or MDH1
   Evidence: PMID 15565635, 9933076

3. Isocitrate Dehydrogenase (NADP+), EC 1.1.1.42
   Nicotinamide Adenine Dinucleotide Phosphate + Isocitric Acid => 2-Oxoglutarate + Carbon Dioxide + Nicotinamide Adenine Dinucleotide Phosphate - Reduced  (peroxisome)
   Genes: IDH1
   Evidence: PMID 10521434
   Note: Strathern indicates this reaction as irreversible. It may be reversible. Location is the peroxisomal matrix (MIPS). IF

4. Succinate Dehydrogenase, EC 1.3.99.1
   Flavin Adenine Dinucleotide Oxidized + Succinate <=> Flavin Adenine Dinucleotide Reduced + Fumarate  (mitochondrion)
   Genes: SDHA and SDHD and SDHC and SDHB
   Evidence: PMID 6945861
   Note: NCD. Biochemical, Genetic

5. Fumarase, Mitochondrial, EC 4.2.1.2
   Water + Fumarate <=> (S)-Malate  (mitochondrion)
   Genes: FH
   Evidence: PMID 16774737, 17111171, 17111172
   Note: IF. Biochemical

6. Malate Dehydrogenase, Mitochondrial, EC 1.1.1.37
   Nicotinamide Adenine Dinucleotide + (S)-Malate <=> Proton + Nicotinamide Adenine Dinucleotide - Reduced + Oxaloacetate  (mitochondrion)
   Genes: MDH2 or MDH1
   Evidence: PMID 15565635, 9933076
   Note: IF. Biochemical

7. Citrate Synthase, EC 2.3.3.1, 2.3.3.16, 2.3.3.3
   Water + Acetyl Coenzyme A + Oxaloacetate => Proton + Coenzyme A + Citrate  (mitochondrion)
   Genes: CS or CS
   Evidence: PMID 16006620, 9933076
   Note: IF old EC number (4.1.3.7) is obsolete -- transferred to 2.3.3.1 NCD. Biochemical

8. Aconitate Hydratase, EC 4.2.1.3
   Citrate <=> Isocitric Acid  (mitochondrion)
   Genes: ACO2 or ACO1
   Evidence: PMID 10419470, 17244191, 17244192
   Note: IF. Biochemical

9. Isocitrate Dehydrogenase (NAD+), EC 1.1.1.41
   Nicotinamide Adenine Dinucleotide + Isocitric Acid => 2-Oxoglutarate + Nicotinamide Adenine Dinucleotide - Reduced + Carbon Dioxide  (mitochondrion)
   Genes: (IDH3G and IDH3B and IDH3A) or (IDH3B and IDH3G and IDH3A) or (IDH3B and IDH3G and IDH3A) or (IDH3B and IDH3G and IDH3A) or (IDH3G and IDH3A and IDH3B) or (IDH3G and IDH3A and IDH3B)
   Evidence: PMID 10601238, 14555658
   Note: The reaction may be reversible. Strathern shows the reactions as irreversible. IF. Biochemical, Genetic

10. 2-Oxoglutarate Dehydrogenase, EC 1.2.1.52, 1.2.4.2, 1.8.1.4
   2-Oxoglutarate + Nicotinamide Adenine Dinucleotide + Coenzyme A => Nicotinamide Adenine Dinucleotide - Reduced + Carbon Dioxide + Succinyl Coenzyme A  (mitochondrion)
   Genes: (OGDH and DLD and PDHX and DLST) or (OGDH and DLD and PDHX and DLST)
   Evidence: PMID 1542694
   Note: EC taken from Ligand TV. Genetic

11. Succinate- Coenzyme A Ligase (GDP-Forming), EC 6.2.1.4
   Coenzyme A + Guanosine-5'-Triphosphate + Succinate <=> Orthophosphate + Guanosine-5'-Diphosphate + Succinyl Coenzyme A  (mitochondrion)
   Genes: SUCLG1 and SUCLG2
   Evidence: PMID 9765291

12. Succinate- Coenzyme A Ligase (ADP-Forming), EC 6.2.1.5
   Coenzyme A + Adenosine Triphosphate + Succinate <=> Adenosine Diphosphate + Orthophosphate + Succinyl Coenzyme A  (mitochondrion)
   Genes: SUCLG1 and SUCLA2
   Evidence: PMID 9765291

13. Isocitrate Dehydrogenase (NADP+), EC 1.1.1.42
   Nicotinamide Adenine Dinucleotide Phosphate + Isocitric Acid <=> Nicotinamide Adenine Dinucleotide Phosphate - Reduced + 2-Oxoglutarate + Carbon Dioxide  (mitochondrion)
   Genes: IDH2
   Evidence: PMID 12234803, 8187868
   Note: The reaction may be reversible. Strathern shows the reaction as irreversible. IF

14. L-Alanine:2-Oxoglutarate Aminotransferase, EC 2.6.1.2
   2-Oxoglutarate + L-Alanine <=> L-Glutamate + Pyruvate  (mitochondrion)
   Genes: GPT2 or GPT
   Evidence: PMID 15663181, 2088925, 454616

15. Succinate:Ubiquinone Oxidoreductase, EC 1.3.5.1
   Ubiquinone-10 + Succinate => Ubiquinol-10 + Fumarate  (mitochondrion)
   Genes: SDHA and SDHB and SDHC and SDHD
   Evidence: PMID 2843227

16. Aconitase, EC 4.2.1.3
   Citrate <=> Isocitric Acid  (cytoplasm)
   Genes: IREB2 or ACO1
   Evidence: PMID 10419470, 17244191, 17244192
   Note: SMP. Biochemical

17. Isocitrate Dehydrogenase (NADP), EC 1.1.1.42
   Nicotinamide Adenine Dinucleotide Phosphate + Isocitric Acid => Nicotinamide Adenine Dinucleotide Phosphate - Reduced + 2-Oxoglutarate + Carbon Dioxide  (cytoplasm)
   Genes: IDH1
   Evidence: PMID 10521434
   Note: Two reactions (ICDH1 and ICDH2) for isocitrate dehydrogenase

18. Fumarase, EC 4.2.1.2
   Water + Fumarate <=> (S)-Malate  (cytoplasm)
   Genes: FH